One subsystem of ZS_bin_24_pep (JianfengLiu1/Biohydrogen_GEMs_iMeta), a genome-scale metabolic model of an organism or community that the file does not name: 3 reactions and 3 genes.
The model file names no subsystems; reactions are grouped by the subsystem or pathway that their identifiers have in BiGG, VMH, KEGG or MetaCyc, so a group may be only a fragment of its pathway.

reaction | equation | compartment | EC | gene rule | PMID
Murein polymerizing transglycosylase | 2 Undecaprenyl-diphospho-N-acetylmuramoyl-(N-acetylglucosamine)-L-ala-D-glu-meso-2,6-diaminopimeloyl-D-ala-D-ala [cytosol] → 2 H+ [cytosol] + Two linked disacharide pentapeptide murein units (uncrosslinked, middle of chain) [periplasm] + 2 Undecaprenyl diphosphate [cytosol] | several | - | ZS_bin_24_GM000520 or ZS_bin_24_GM000524 | -
Murein D,D-carboxypeptidase (murein5p5p) (periplasm) | H2O + Two linked disacharide pentapeptide murein units (uncrosslinked, middle of chain) → D-Alanine + Two linked disacharide pentapeptide and tetrapeptide murein units (uncrosslinked, middle of chain) | periplasm | 3.4.16.4 | ZS_bin_24_GM000079 | -
Murein D,D-carboxypeptidase (murein5p4p) (periplasm) | H2O + Two linked disacharide pentapeptide and tetrapeptide murein units (uncrosslinked, middle of chain) → D-Alanine + Two linked disacharide tetrapeptide murein units (uncrosslinked, middle of chain) | periplasm | 3.4.16.4 | ZS_bin_24_GM000079 | -

Subsystem: Murein Biosynthesis